oleate biosynthesis IV (anaerobic) in an organism or community that the file does not name
Subsystem of BO (cumbof/muODE), a genome-scale metabolic model of an organism or community that the file does not name. It holds 75 reactions and 12 genes.

- H+ + NADH + (2E)-Dodecenoyl-[acp] → NAD + Dodecanoyl-ACP in the cytosol. Dodecanoyl-[acyl-carrier protein]:malonyl-CoA C-acyltransferase(decarboxylating, oxoacyl- and enoyl-reducing) (EC 2.3.1.85, 2.3.1.86), encoded by CP012938_1_1616 or CP012938_1_2779 or CP012938_1_3602 or CP012938_1_3805.
- H+ + Dodecanoyl-ACP + Malonyl-acyl-carrierprotein- → CO2 + 3-oxotetradecanoyl-acp + ACP in the cytosol. dodecanoyl-[acyl-carrier-protein]:malonyl-[acyl-carrier-protein] C-acyltransferase (decarboxylating) (EC 2.3.1.85, 2.3.1.86), encoded by CP012938_1_2779 or CP012938_1_3429 or CP012938_1_3602 or CP012938_1_3805 or CP012938_1_3885 or CP012938_1_4000 or CP012938_1_4008 or CP012938_1_536.
- NADP + HMA ⇌ H+ + NADPH + 3-oxotetradecanoyl-acp in the cytosol. (3R)-3-Hydroxytetradecanoyl-[acyl-carrier-protein]:NADP+ oxidoreductase (EC 2.3.1.85, 2.3.1.86), encoded by CP012938_1_2779 or CP012938_1_3602 or CP012938_1_3805 or CP012938_1_3838 or CP012938_1_4009.
- (R)-3-Hydroxybutanoyl-[acyl-carrier protein] → H2O + But-2-enoyl-[acyl-carrier protein] in the cytosol. (3R)-3-Hydroxybutanoyl-[acyl-carrier-protein] hydro-lyase (EC 4.2.1.59), encoded by CP012938_1_4413.
- H+ + NADH + But-2-enoyl-[acyl-carrier protein] → NAD + Butyryl-ACP in the cytosol. Butyryl-[acyl-carrier protein]:malonyl-CoA C-acyltransferase(decarboxylating, oxoacyl- and enoyl-reducing) (EC 2.3.1.85, 2.3.1.86), encoded by CP012938_1_1616 or CP012938_1_2779 or CP012938_1_3602 or CP012938_1_3805.
- H+ + Butyryl-ACP + Malonyl-acyl-carrierprotein- → CO2 + 3-Oxohexanoyl-[acp] + ACP in the cytosol. butyryl-[acyl-carrier protein]:malonyl-[acyl-carrier-protein] C-acyltransferase (decarboxylating) (EC 2.3.1.85, 2.3.1.86), encoded by CP012938_1_2779 or CP012938_1_3429 or CP012938_1_3602 or CP012938_1_3805 or CP012938_1_3885 or CP012938_1_4000 or CP012938_1_4008 or CP012938_1_536.
- NADP + D-3-Hydroxyhexanoyl-[acp] ⇌ H+ + NADPH + 3-Oxohexanoyl-[acp] in the cytosol. (3R)-3-Hydroxyhexanoyl-[acyl-carrier-protein]:NADP+ oxidoreductase (EC 2.3.1.85, 2.3.1.86), encoded by CP012938_1_2779 or CP012938_1_3602 or CP012938_1_3805 or CP012938_1_3838 or CP012938_1_4009.
- (R)-3-Hydroxyacyl-[acyl-carrier protein] ⇌ H2O + But-2-enoyl-[acyl-carrier protein] in the cytosol. 3-hydroxyacyl-[acyl-carrier-protein] dehydratase (n-C4:0) (EC 4.2.1.59), encoded by CP012938_1_4413.
- D-3-Hydroxyhexanoyl-[acp] ⇌ H2O + (2E)-Hexenoyl-[acp] in the cytosol. (3R)-3-Hydroxybutanoyl-[acyl-carrier-protein] hydro-lyase (EC 2.3.1.85, 2.3.1.86), encoded by CP012938_1_2779 or CP012938_1_3602 or CP012938_1_3805 or CP012938_1_4413.
- H+ + NADH + (2E)-Hexenoyl-[acp] → NAD + Hexanoyl-ACP in the cytosol. Hexanoyl-[acyl-carrier protein]:malonyl-CoA C-acyltransferase(decarboxylating, oxoacyl- and enoyl-reducing) (EC 2.3.1.85, 2.3.1.86), encoded by CP012938_1_1616 or CP012938_1_2779 or CP012938_1_3602 or CP012938_1_3805.
- H+ + Hexanoyl-ACP + Malonyl-acyl-carrierprotein- → CO2 + 3-oxooctanoyl-acp + ACP in the cytosol. hexanoyl-[acyl-carrier protein]:malonyl-[acyl-carrier-protein] C-acyltransferase (decarboxylating) (EC 2.3.1.85, 2.3.1.86), encoded by CP012938_1_2779 or CP012938_1_3429 or CP012938_1_3602 or CP012938_1_3805 or CP012938_1_3885 or CP012938_1_4000 or CP012938_1_4008 or CP012938_1_536.
- NADP + (R)-3-Hydroxyoctanoyl-[acyl-carrier protein] ⇌ H+ + NADPH + 3-oxooctanoyl-acp in the cytosol. (3R)-3-Hydroxyoctanoyl-[acyl-carrier-protein]:NADP+ oxidoreductase (EC 2.3.1.85, 2.3.1.86), encoded by CP012938_1_2779 or CP012938_1_3602 or CP012938_1_3805 or CP012938_1_3838 or CP012938_1_4009.
- R-3-hydroxypalmitoyl-acyl-carrierprotein- ⇌ H2O + (2E)-Hexadecenoyl-[acp] in the cytosol. (3R)-3-Hydroxypalmitoyl-[acyl-carrier-protein] hydro-lyase (EC 2.3.1.85, 2.3.1.86), encoded by CP012938_1_2779 or CP012938_1_3602 or CP012938_1_3805 or CP012938_1_4413.
- H+ + NADH + (2E)-Hexadecenoyl-[acp] → NAD + hexadecanoyl-acp in the cytosol. Hexadecanoyl-[acyl-carrier protein]:malonyl-CoA C-acyltransferase(decarboxylating, oxoacyl- and enoyl-reducing) (EC 2.3.1.85, 2.3.1.86), encoded by CP012938_1_1616 or CP012938_1_2779 or CP012938_1_3602 or CP012938_1_3805.
- H+ + NADH + (2E)-Hexadecenoyl-[acp] → NAD + Palmitoyl-ACP in the cytosol. trans hexadecenoyl-[acp] reductase (EC 1.3.1.9), encoded by CP012938_1_1616.
- H+ + Malonyl-acyl-carrierprotein- + Palmitoyl-ACP → CO2 + ACP + 3-Oxooctadecanoyl-[acyl-carrier protein] in the cytosol. 3-oxoacyl-[acyl-carrier-protein] synthase (n-C18:0) (EC 2.3.1.179, 2.3.1.41), encoded by CP012938_1_3429 or CP012938_1_4000 or CP012938_1_4008.
- H+ + NADPH + 3-Oxooctadecanoyl-[acyl-carrier protein] ⇌ NADP + R-3-Hydroxyoctadecanoyl-acyl-carrierprotein- in the cytosol. 3-oxoacyl-[acyl-carrier-protein] reductase (n-C18:0) (EC 1.1.1.100), encoded by CP012938_1_3838 or CP012938_1_4009.
- R-3-Hydroxyoctadecanoyl-acyl-carrierprotein- → H2O + trans-octadec-2-enoyl-[acyl-carrier protein] in the cytosol. 3-hydroxyacyl-[acyl-carrier-protein] dehydratase (n-C18:0) (EC 4.2.1.59), encoded by CP012938_1_4413.
- (R)-3-Hydroxyoctanoyl-[acyl-carrier protein] → H2O + (2E)-Octenoyl-[acp] in the cytosol. (3R)-3-Hydroxybutanoyl-[acyl-carrier-protein] hydro-lyase (EC 2.3.1.85, 2.3.1.86), encoded by CP012938_1_2779 or CP012938_1_3602 or CP012938_1_3805 or CP012938_1_4413.
- H+ + NADH + (2E)-Octenoyl-[acp] → NAD + Octanoyl-ACP in the cytosol. Octanoyl-[acyl-carrier protein]:malonyl-CoA C-acyltransferase(decarboxylating, oxoacyl- and enoyl-reducing) (EC 2.3.1.85, 2.3.1.86), encoded by CP012938_1_1616 or CP012938_1_2779 or CP012938_1_3602 or CP012938_1_3805.
- H+ + Octanoyl-ACP + Malonyl-acyl-carrierprotein- → CO2 + 3-oxodecanoyl-acp + ACP in the cytosol. Octanoyl-[acyl-carrier protein]:malonyl-[acyl-carrier-protein] C-acyltransferase (decarboxylating) (EC 2.3.1.85, 2.3.1.86), encoded by CP012938_1_2779 or CP012938_1_3429 or CP012938_1_3602 or CP012938_1_3805 or CP012938_1_3885 or CP012938_1_4000 or CP012938_1_4008 or CP012938_1_536.
- H+ + NADPH + 3-oxodecanoyl-acp → NADP + (R)-3-Hydroxydecanoyl-[acyl-carrier protein] in the cytosol. (3R)-3-Hydroxydecanoyl-[acyl-carrier-protein]:NADP+ oxidoreductase (EC 2.3.1.85, 2.3.1.86), encoded by CP012938_1_2779 or CP012938_1_3602 or CP012938_1_3805 or CP012938_1_3838 or CP012938_1_4009.
- (R)-3-Hydroxydecanoyl-[acyl-carrier protein] ⇌ H2O + (2E)-Decenoyl-[acp] in the cytosol. (3R)-3-Hydroxybutanoyl-[acyl-carrier-protein] hydro-lyase (EC 2.3.1.85, 2.3.1.86), encoded by CP012938_1_2779 or CP012938_1_3602 or CP012938_1_3805 or CP012938_1_4413.
- H+ + NADH + (2E)-Decenoyl-[acp] → NAD + Decanoyl-ACP in the cytosol. Decanoyl-[acyl-carrier protein]:malonyl-CoA C-acyltransferase(decarboxylating, oxoacyl- and enoyl-reducing) (EC 2.3.1.85, 2.3.1.86), encoded by CP012938_1_1616 or CP012938_1_2779 or CP012938_1_3602 or CP012938_1_3805.
- H+ + Decanoyl-ACP + Malonyl-acyl-carrierprotein- → CO2 + 3-oxododecanoyl-acp + ACP in the cytosol. Decanoyl-[acyl-carrier protein]:malonyl-[acyl-carrier-protein] C-acyltransferase (decarboxylating) (EC 2.3.1.85, 2.3.1.86), encoded by CP012938_1_2779 or CP012938_1_3429 or CP012938_1_3602 or CP012938_1_3805 or CP012938_1_3885 or CP012938_1_4000 or CP012938_1_4008 or CP012938_1_536.
- NADP + D-3-Hydroxydodecanoyl-[acp] ⇌ H+ + NADPH + 3-oxododecanoyl-acp in the cytosol. (3R)-3-Hydroxydodecanoyl-[acyl-carrier-protein]:NADP+ oxidoreductase (EC 2.3.1.85, 2.3.1.86), encoded by CP012938_1_2779 or CP012938_1_3602 or CP012938_1_3805 or CP012938_1_3838 or CP012938_1_4009.
- HMA ⇌ H2O + (2E)-Tetradecenoyl-[acp] in the cytosol. (3R)-3-Hydroxypalmitoyl-[acyl-carrier-protein] hydro-lyase (EC 2.3.1.85, 2.3.1.86), encoded by CP012938_1_2779 or CP012938_1_3602 or CP012938_1_3805 or CP012938_1_4413.
- H+ + NADH + (2E)-Tetradecenoyl-[acp] → NAD + Myristoyl-ACP in the cytosol. Tetradecanoyl-[acyl-carrier protein]:malonyl-CoA C-acyltransferase(decarboxylating, oxoacyl- and enoyl-reducing) (EC 2.3.1.85, 2.3.1.86), encoded by CP012938_1_1616 or CP012938_1_2779 or CP012938_1_3602 or CP012938_1_3805.
- H+ + Myristoyl-ACP + Malonyl-acyl-carrierprotein- → CO2 + 3-oxohexadecanoyl-acp + ACP in the cytosol. Tetradecanoyl-[acyl-carrier protein]:malonyl-[acyl-carrier-protein] C-acyltransferase (decarboxylating) (EC 2.3.1.85, 2.3.1.86), encoded by CP012938_1_2779 or CP012938_1_3429 or CP012938_1_3602 or CP012938_1_3805 or CP012938_1_3885 or CP012938_1_4000 or CP012938_1_4008 or CP012938_1_536.
- NADP + R-3-hydroxypalmitoyl-acyl-carrierprotein- ⇌ H+ + NADPH + 3-oxohexadecanoyl-acp in the cytosol. (3R)-3-Hydroxypalmitoyl-[acyl-carrier-protein]:NADP+ oxidoreductase (EC 2.3.1.85, 2.3.1.86), encoded by CP012938_1_2779 or CP012938_1_3602 or CP012938_1_3805 or CP012938_1_3838 or CP012938_1_4009.
- NADP + (R)-3-Hydroxybutanoyl-[acyl-carrier protein] ⇌ H+ + NADPH + Acetoacetyl-ACP in the cytosol. (3R)-3-Hydroxybutanoyl-[acyl-carrier protein]:NADP+ oxidoreductase (EC 2.3.1.85, 2.3.1.86), encoded by CP012938_1_2779 or CP012938_1_3602 or CP012938_1_3805 or CP012938_1_3838 or CP012938_1_4009.
- H+ + Malonyl-acyl-carrierprotein- + Acetyl-ACP → CO2 + Acetoacetyl-ACP + ACP in the cytosol. Acyl-[acyl-carrier-protein]:malonyl-[acyl-carrier-protein] C-acyltransferase (decarboxylating) (EC 2.3.1.85, 2.3.1.86), encoded by CP012938_1_2779 or CP012938_1_3429 or CP012938_1_3602 or CP012938_1_3805 or CP012938_1_3885 or CP012938_1_4000 or CP012938_1_4008 or CP012938_1_536.
- H+ + NADPH + 4-methyl-3-oxo-hexanoyl-ACP ⇌ NADP + 4-methyl-3-hydroxy-hexanoyl-ACP in the cytosol. 4-methyl-3-oxo-hexanoyl-ACP:NADP+ oxidoreductase (EC 1.1.1.100), encoded by CP012938_1_3838 or CP012938_1_4009.
- H+ + NADPH + 6-methyl-3-oxo-octanoyl-ACP ⇌ NADP + 6-methyl-3-hydroxy-octanoyl-ACP in the cytosol. 6-methyl-3-oxo-octanoyl-ACP:NADP+ oxidoreductase (EC 1.1.1.100), encoded by CP012938_1_3838 or CP012938_1_4009.
- H+ + NADPH + 8-methyl-3-oxo-decanoyl-ACP ⇌ NADP + 8-methyl-3-hydroxy-decanoyl-ACP in the cytosol. 8-methyl-3-oxo-decanoyl-ACP:NADP+ oxidoreductase (EC 1.1.1.100), encoded by CP012938_1_3838 or CP012938_1_4009.
- H+ + NADPH + 10-methyl-3-oxo-dodecanoyl-ACP ⇌ NADP + 10-methyl-3-hydroxy-dodecanoyl-ACP in the cytosol. 10-methyl-3-oxo-dodecanoyl-ACP:NADP+ oxidoreductase (EC 1.1.1.100), encoded by CP012938_1_3838 or CP012938_1_4009.
- H+ + NADPH + 12-methyl-3-oxo-tetra-decanoyl-ACP ⇌ NADP + 12-methyl-3-hydroxy-tetra-decanoyl-ACP in the cytosol. 12-methyl-3-oxo-tetra-decanoyl-ACP:NADP+ oxidoreductase (EC 1.1.1.100), encoded by CP012938_1_3838 or CP012938_1_4009.
- H+ + NADPH + 14-methyl-3-oxo-hexa-decanoyl-ACP ⇌ NADP + 14-methyl-3-hydroxy-hexa-decanoyl-ACP in the cytosol. 14-methyl-3-oxo-hexa-decanoyl-ACP:NADP+ oxidoreductase (EC 1.1.1.100), encoded by CP012938_1_3838 or CP012938_1_4009.
- H+ + NADPH + 5-methyl-3-oxo-hexanoyl-ACP ⇌ NADP + 5-methyl-3-hydroxy-hexanoyl-ACP in the cytosol. 5-methyl-3-oxo-hexanoyl-ACP:NADP+ oxidoreductase (EC 1.1.1.100), encoded by CP012938_1_3838 or CP012938_1_4009.
- H+ + NADPH + 7-methyl-3-oxo-octanoyl-ACP ⇌ NADP + 7-methyl-3-hydroxy-octanoyl-ACP in the cytosol. 7-methyl-3-oxo-octanoyl-ACP:NADP+ oxidoreductase (EC 1.1.1.100), encoded by CP012938_1_3838 or CP012938_1_4009.
- H+ + NADPH + 9-methyl-3-oxo-decanoyl-ACP ⇌ NADP + 9-methyl-3-hydroxy-decanoyl-ACP in the cytosol. 9-methyl-3-oxo-decanoyl-ACP:NADP+ oxidoreductase (EC 1.1.1.100), encoded by CP012938_1_3838 or CP012938_1_4009.
- H+ + NADPH + 11-methyl-3-oxo-dodecanoyl-ACP ⇌ NADP + 11-methyl-3-hydroxy-dodecanoyl-ACP in the cytosol. 11-methyl-3-oxo-dodecanoyl-ACP:NADP+ oxidoreductase (EC 1.1.1.100), encoded by CP012938_1_3838 or CP012938_1_4009.
- H+ + NADPH + 13-methyl-3-oxo-tetra-decanoyl-ACP ⇌ NADP + 13-methyl-3-hydroxy-tetra-decanoyl-ACP in the cytosol. 13-methyl-3-oxo-tetra-decanoyl-ACP:NADP+ oxidoreductase (EC 1.1.1.100), encoded by CP012938_1_3838 or CP012938_1_4009.
- H+ + NADPH + 15-methyl-3-oxo-hexa-decanoyl-ACP ⇌ NADP + 15-methyl-3-hydroxy-hexa-decanoyl-ACP in the cytosol. 15-methyl-3-oxo-hexa-decanoyl-ACP:NADP+ oxidoreductase (EC 1.1.1.100), encoded by CP012938_1_3838 or CP012938_1_4009.
- H+ + NADPH + 4-methyl-3-oxo-pentanoyl-ACP ⇌ NADP + 4-methyl-3-hydroxy-pentanoyl-ACP in the cytosol. 4-methyl-3-oxo-pentanoyl-ACP:NADP+ oxidoreductase (EC 1.1.1.100), encoded by CP012938_1_3838 or CP012938_1_4009.
- H+ + NADPH + 6-methyl-3-oxo-heptanoyl-ACP ⇌ NADP + 6-methyl-3-hydroxy-heptanoyl-ACP in the cytosol. 6-methyl-3-oxo-heptanoyl-ACP:NADP+ oxidoreductase (EC 1.1.1.100), encoded by CP012938_1_3838 or CP012938_1_4009.
- H+ + NADPH + 8-methyl-3-oxo-nonanoyl-ACP ⇌ NADP + 8-methyl-3-hydroxy-nonanoyl-ACP in the cytosol. 8-methyl-3-oxo-nonanoyl-ACP:NADP+ oxidoreductase (EC 1.1.1.100), encoded by CP012938_1_3838 or CP012938_1_4009.
- H+ + NADPH + 10-methyl-3-oxo-undecanoyl-ACP ⇌ NADP + 10-methyl-3-hydroxy-undecanoyl-ACP in the cytosol. 10-methyl-3-oxo-undecanoyl-ACP:NADP+ oxidoreductase (EC 1.1.1.100), encoded by CP012938_1_3838 or CP012938_1_4009.
- H+ + NADPH + 12-methyl-3-oxo-tridecanoyl-ACP ⇌ NADP + 12-methyl-3-hydroxy-tridecanoyl-ACP in the cytosol. 12-methyl-3-oxo-tridecanoyl-ACP:NADP+ oxidoreductase (EC 1.1.1.100), encoded by CP012938_1_3838 or CP012938_1_4009.
- H+ + NADPH + 14-methyl-3-oxo-pentadecanoyl-ACP ⇌ NADP + 14-methyl-3-hydroxy-pentadecanoyl-ACP in the cytosol. 14-methyl-3-oxo-pentadecanoyl-ACP:NADP+ oxidoreductase (EC 1.1.1.100), encoded by CP012938_1_3838 or CP012938_1_4009.
- H+ + NADPH + 3-Oxooctodecanoyl-ACP ⇌ NADP + 3-Hydroxyoctodecanoyl-ACP in the cytosol. 3-Hydroxyoctodecanoyl-ACP:NADP+ oxidoreductase (EC 1.1.1.100), encoded by CP012938_1_3838 or CP012938_1_4009.
- H+ + NADH + trans-2,3-Dehydroacyl-[acyl-carrier protein] → NAD + Acyl-[acyl-carrier protein] in the cytosol. acyl-[acyl-carrier-protein]:NAD+ oxidoreductase (EC 1.3.1.9), encoded by CP012938_1_1616.
- R-3-hydroxypalmitoyl-acyl-carrierprotein- ⇌ H2O + 2-Hexadecenoyl-[acyl-carrier protein] in the cytosol. (3R)-3-Hydroxypalmitoyl-[acyl-carrier protein] hydro-lyase (EC 4.2.1.59), encoded by CP012938_1_4413.
- H+ + NADH + (2E)-Octadecenoyl-[acp] → NAD + Stearoyl-[acyl-carrier protein] in the cytosol. rxn07579 (EC 1.3.1.9), encoded by CP012938_1_1616.
- H+ + Malonyl-acyl-carrierprotein- + cis-dec-3-enoyl-[acyl-carrier protein] → CO2 + ACP + 3-oxo-cis-dodec-5-enoyl-[acyl-carrier protein] in the cytosol. 3-oxoacyl-[acyl-carrier-protein] synthase (n-C12:1) (EC 2.3.1.179, 2.3.1.41), encoded by CP012938_1_3429 or CP012938_1_4000 or CP012938_1_4008.
- H+ + NADPH + 3-oxo-cis-dodec-5-enoyl-[acyl-carrier protein] ⇌ NADP + (R)-3-hydroxy-cis-dodec-5-enoyl-[acyl-carrier protein] in the cytosol. 3-oxoacyl-[acyl-carrier-protein] reductase (n-C12:1) (EC 1.1.1.100), encoded by CP012938_1_3838 or CP012938_1_4009.
- (R)-3-hydroxy-cis-dodec-5-enoyl-[acyl-carrier protein] → H2O + trans-3-cis-5-dodecenoyl-[acyl-carrier protein] in the cytosol. 3-hydroxyacyl-[acyl-carrier-protein] dehydratase (n-C12:1) (EC 4.2.1.59), encoded by CP012938_1_4413.
- H+ + NADH + trans-3-cis-5-dodecenoyl-[acyl-carrier protein] ⇌ NAD + cis-dodec-5-enoyl-[acyl-carrier protein] in the cytosol. enoyl-[acyl-carrier-protein] reductase (NADH) (n-C12:1) (EC 1.3.1.9), encoded by CP012938_1_1616.
- H+ + Malonyl-acyl-carrierprotein- + cis-dodec-5-enoyl-[acyl-carrier protein] → CO2 + ACP + 3-oxo-cis-myristol-7-eoyl-[acyl-carrier protein] in the cytosol. 3-oxoacyl-[acyl-carrier-protein] synthase (n-C14:1) (EC 2.3.1.179, 2.3.1.41), encoded by CP012938_1_3429 or CP012938_1_4000 or CP012938_1_4008.
- H+ + NADPH + 3-oxo-cis-myristol-7-eoyl-[acyl-carrier protein] ⇌ NADP + (R)-3-hydroxy-cis-myristol-7-eoyl-[acyl-carrier protein] in the cytosol. 3-oxoacyl-[acyl-carrier-protein] reductase (n-C14:1) (EC 1.1.1.100), encoded by CP012938_1_3838 or CP012938_1_4009.
- (R)-3-hydroxy-cis-myristol-7-eoyl-[acyl-carrier protein] → H2O + trans-3-cis-7-myristoleoyl-[acyl-carrier protein] in the cytosol. 3-hydroxyacyl-[acyl-carrier-protein] dehydratase (n-C14:1) (EC 4.2.1.59), encoded by CP012938_1_4413.
- H+ + NADH + trans-3-cis-7-myristoleoyl-[acyl-carrier protein] ⇌ NAD + Tetradecenoyl-ACP in the cytosol. enoyl-[acyl-carrier-protein] reductase (NADH) (n-C14:1) (EC 1.3.1.9), encoded by CP012938_1_1616.
- H+ + Malonyl-acyl-carrierprotein- + Tetradecenoyl-ACP → CO2 + ACP + 3-oxo-cis-palm-9-eoyl-[acyl-carrier protein] in the cytosol. 3-oxoacyl-[acyl-carrier-protein] synthase (n-C16:1) (EC 2.3.1.179, 2.3.1.41), encoded by CP012938_1_3429 or CP012938_1_4000 or CP012938_1_4008.
- H+ + NADPH + 3-oxo-cis-palm-9-eoyl-[acyl-carrier protein] ⇌ NADP + (R)-3-hydroxy-cis-palm-9-eoyl-[acyl-carrier protein] in the cytosol. 3-oxoacyl-[acyl-carrier-protein] reductase (n-C16:1) (EC 1.1.1.100), encoded by CP012938_1_3838 or CP012938_1_4009.
- (R)-3-hydroxy-cis-palm-9-eoyl-[acyl-carrier protein] → H2O + trans-3-cis-9-palmitoleoyl-[acyl-carrier protein] in the cytosol. 3-hydroxyacyl-[acyl-carrier-protein] dehydratase (n-C16:1) (EC 4.2.1.59), encoded by CP012938_1_4413.
- H+ + NADH + trans-3-cis-9-palmitoleoyl-[acyl-carrier protein] ⇌ NAD + Hexadecenoyl-ACP in the cytosol. enoyl-[acyl-carrier-protein] reductase (NADH) (n-C16:1) (EC 1.3.1.9), encoded by CP012938_1_1616.
- H+ + Malonyl-acyl-carrierprotein- + Hexadecenoyl-ACP → CO2 + ACP + 3-oxo-cis-vacc-11-enoyl-[acyl-carrier protein] in the cytosol. 3-oxoacyl-[acyl-carrier-protein] synthase (n-C18:1) (EC 2.3.1.179, 2.3.1.41), encoded by CP012938_1_3429 or CP012938_1_4000 or CP012938_1_4008.
- H+ + NADPH + 3-oxo-cis-vacc-11-enoyl-[acyl-carrier protein] ⇌ NADP + (R)-3-hydroxy-cis-vacc-11-enoyl-[acyl-carrier protein] in the cytosol. 3-oxoacyl-[acyl-carrier-protein] reductase (n-C18:1) (EC 1.1.1.100), encoded by CP012938_1_3838 or CP012938_1_4009.
- (R)-3-hydroxy-cis-vacc-11-enoyl-[acyl-carrier protein] → H2O + trans-3-cis-11-vacceoyl-[acyl-carrier protein] in the cytosol. 3-hydroxyacyl-[acyl-carrier-protein] dehydratase (n-C18:1) (EC 4.2.1.59), encoded by CP012938_1_4413.
- H+ + NADH + trans-3-cis-11-vacceoyl-[acyl-carrier protein] ⇌ NAD + Octadecenoyl-ACP in the cytosol. enoyl-[acyl-carrier-protein] reductase (NADH) (n-C18:1) (EC 1.3.1.9), encoded by CP012938_1_1616.
- 12 H+ + 8 NADPH + 4 Malonyl-acyl-carrierprotein- + Iso-C6:0 ACP → 4 CO2 + 4 H2O + 8 NADP + 4 ACP + Iso-C14:0 ACP in the cytosol. b-ketoacyl synthetase (Iso-C14:0) (EC 2.3.1.179, 2.3.1.41), encoded by CP012938_1_3429 or CP012938_1_4000 or CP012938_1_4008.
- 12 H+ + 8 NADPH + 4 Malonyl-acyl-carrierprotein- + Iso-C7:0 ACP → 4 CO2 + 4 H2O + 8 NADP + 4 ACP + iso-C15:0 ACP in the cytosol. b-ketoacyl synthetase (Iso-C15:0) (EC 2.3.1.179, 2.3.1.41), encoded by CP012938_1_3429 or CP012938_1_4000 or CP012938_1_4008.
- 15 H+ + 10 NADPH + 5 Malonyl-acyl-carrierprotein- + Fatty Acid (n-C5:0 ACP) → 5 CO2 + 5 H2O + 10 NADP + 5 ACP + pentadecanoyl-ACP (n-C15:0ACP) in the cytosol. b-ketoacyl synthetase (C15:0) (EC 2.3.1.179, 2.3.1.41), encoded by CP012938_1_3429 or CP012938_1_4000 or CP012938_1_4008.
- 15 H+ + 10 NADPH + 5 Malonyl-acyl-carrierprotein- + Iso-C6:0 ACP → 5 CO2 + 5 H2O + 10 NADP + 5 ACP + Iso-C16:0 ACP in the cytosol. b-ketoacyl synthetase (Iso-C16:0) (EC 2.3.1.179, 2.3.1.41), encoded by CP012938_1_3429 or CP012938_1_4000 or CP012938_1_4008.
- 18 H+ + 12 NADPH + 6 Malonyl-acyl-carrierprotein- + Fatty Acid (n-C5:0 ACP) → 6 CO2 + 6 H2O + 12 NADP + 6 ACP + heptadecanoyl-ACP (n-C17:0ACP) in the cytosol. b-ketoacyl synthetase (C17:0) (EC 2.3.1.179, 2.3.1.41), encoded by CP012938_1_3429 or CP012938_1_4000 or CP012938_1_4008.

Genes: CP012938_1_1616, CP012938_1_2779, CP012938_1_3602, CP012938_1_3805, CP012938_1_4413, CP012938_1_3838, CP012938_1_4009, CP012938_1_3429, CP012938_1_3885, CP012938_1_4000, CP012938_1_4008, CP012938_1_536